Pathway: 2-Oxocarboxylic acid metabolism - Sulfurimicrobium lacus skT11
KEGG pathway slac01210
Organism: Sulfurimicrobium lacus skT11 (Prokaryotes > Bacteria > Betaproteobacteria > Sulfurimicrobium)
Genes are placed on KEGG's reference pathway by orthology. The organism may not use every step.
Only part of this genome's gene assignments is listed here.
Class: Pathway map

Valine/isoleucine biosynthesis, pyruvate => valine / 2-oxobutanoate => isoleucine (module M00019, complete in this genome)
Step 1: Pyruvate => (S)-2-Acetolactate. (S)-2-Acetolactate + CO2 <=> 2 Pyruvate (R00226, EC 2.2.1.6). Catalysed by acetolactate synthase I/III small subunit: ilvH (SKTS_12440).
Step 2: (S)-2-Acetolactate <=> 3-Hydroxy-3-methyl-2-oxobutanoic acid (R05071, EC 1.1.1.86). Catalysed by ketol-acid reductoisomerase: ilvC (SKTS_12430).
Step 3: 3-Hydroxy-3-methyl-2-oxobutanoic acid => (R)-2,3-Dihydroxy-3-methylbutanoate. (R)-2,3-Dihydroxy-3-methylbutanoate + NADP+ <=> 3-Hydroxy-3-methyl-2-oxobutanoic acid + NADPH + H+ (R04440, EC 1.1.1.86). Catalysed by ketol-acid reductoisomerase: ilvC.
  Alternative to steps 2-3: (S)-2-Acetolactate => (R)-2,3-Dihydroxy-3-methylbutanoate. (R)-2,3-Dihydroxy-3-methylbutanoate + NADP+ <=> (S)-2-Acetolactate + NADPH + H+ (R04439, EC 1.1.1.86). Catalysed by ketol-acid reductoisomerase: ilvC.
Step 4: (R)-2,3-Dihydroxy-3-methylbutanoate => 3-Methyl-2-oxobutanoic acid. (R)-2,3-Dihydroxy-3-methylbutanoate <=> 3-Methyl-2-oxobutanoic acid + H2O (R04441, EC 4.2.1.9). Catalysed by dihydroxy-acid dehydratase: ilvD1 (SKTS_03310).
Step 5: 3-Methyl-2-oxobutanoic acid <=> L-Valine. L-Valine + 2-Oxoglutarate <=> 3-Methyl-2-oxobutanoic acid + L-Glutamate (R01214, EC 2.6.1.42). Catalysed by branched-chain amino acid aminotransferase: ilvE (SKTS_17970).
Step 6: New starting compound: 2-Oxobutanoate => (S)-2-Aceto-2-hydroxybutanoate. Pyruvate + 2-Oxobutanoate <=> (S)-2-Aceto-2-hydroxybutanoate + CO2 (R08648, EC 2.2.1.6). Catalysed by acetolactate synthase I/III small subunit: ilvH.
Step 7: (S)-2-Aceto-2-hydroxybutanoate <=> (R)-3-Hydroxy-3-methyl-2-oxopentanoate (R05069, EC 1.1.1.86). Catalysed by ketol-acid reductoisomerase: ilvC.
Step 8: (R)-3-Hydroxy-3-methyl-2-oxopentanoate => (R)-2,3-Dihydroxy-3-methylpentanoate. (R)-2,3-Dihydroxy-3-methylpentanoate + NADP+ <=> (R)-3-Hydroxy-3-methyl-2-oxopentanoate + NADPH + H+ (R05068, EC 1.1.1.86). Catalysed by ketol-acid reductoisomerase: ilvC.
Step 9: (R)-2,3-Dihydroxy-3-methylpentanoate => (S)-3-Methyl-2-oxopentanoic acid. (R)-2,3-Dihydroxy-3-methylpentanoate <=> (S)-3-Methyl-2-oxopentanoic acid + H2O (R05070, EC 4.2.1.9). Catalysed by dihydroxy-acid dehydratase: ilvD1.
Step 10: (S)-3-Methyl-2-oxopentanoic acid <=> L-Isoleucine. L-Isoleucine + 2-Oxoglutarate <=> (S)-3-Methyl-2-oxopentanoic acid + L-Glutamate (R02199, EC 2.6.1.42). Catalysed by branched-chain amino acid aminotransferase: ilvE.

Citrate cycle, first carbon oxidation, oxaloacetate => 2-oxoglutarate (module M00010, complete in this genome)
Step 1: Oxaloacetate + Acetyl-CoA => Citrate. Citrate + CoA <=> Acetyl-CoA + H2O + Oxaloacetate (R00351, EC 2.3.3.1). Catalysed by citrate synthase: gltA (SKTS_10400), SKTS_16970.
Step 2: Citrate => Isocitrate. Citrate <=> cis-Aconitate + H2O (R01325, EC 4.2.1.3). Catalysed by aconitate hydratase 2 / 2-methylisocitrate dehydratase: acnB (SKTS_12130). Then: Isocitrate <=> cis-Aconitate + H2O (R01900, EC 4.2.1.3). Catalysed by aconitate hydratase 2 / 2-methylisocitrate dehydratase: acnB. Alternatively: Citrate <=> Isocitrate (R01324, EC 4.2.1.3). Catalysed by aconitate hydratase 2 / 2-methylisocitrate dehydratase: acnB.
Step 3: Isocitrate => 2-Oxoglutarate. Isocitrate + NADP+ <=> Oxalosuccinate + NADPH + H+ (R01899, EC 1.1.1.42). Catalysed by isocitrate dehydrogenase: icd (SKTS_12250). Then: Oxalosuccinate <=> 2-Oxoglutarate + CO2 (R00268, EC 1.1.1.42). Catalysed by isocitrate dehydrogenase: icd. Alternatively: Isocitrate + NADP+ <=> 2-Oxoglutarate + CO2 + NADPH + H+ (R00267, EC 1.1.1.42). Catalysed by isocitrate dehydrogenase: icd.

Ornithine biosynthesis, glutamate => ornithine (module M00028, complete in this genome)
Step 1: L-Glutamate => N-Acetyl-L-glutamate. Acetyl-CoA + L-Glutamate <=> CoA + N-Acetyl-L-glutamate (R00259, EC 2.3.1.1). Catalysed by glutamate N-acetyltransferase / amino-acid N-acetyltransferase: argJ (SKTS_04470); amino-acid N-acetyltransferase: argA (SKTS_35740); N-acetylglutamate synthase: SKTS_21930.
Step 2: N-Acetyl-L-glutamate => N-Acetyl-L-glutamate 5-phosphate. ATP + N-Acetyl-L-glutamate <=> ADP + N-Acetyl-L-glutamate 5-phosphate (R02649, EC 2.7.2.8). Catalysed by acetylglutamate kinase: argB (SKTS_02580).
Step 3: N-Acetyl-L-glutamate 5-phosphate => N-Acetyl-L-glutamate 5-semialdehyde. N-Acetyl-L-glutamate 5-semialdehyde + Orthophosphate + NADP+ <=> N-Acetyl-L-glutamate 5-phosphate + NADPH + H+ (R03443, EC 1.2.1.38). Catalysed by N-acetyl-gamma-glutamyl-phosphate reductase: argC (SKTS_03920).
Step 4: N-Acetyl-L-glutamate 5-semialdehyde => N-Acetylornithine. N-Acetylornithine + 2-Oxoglutarate <=> N-Acetyl-L-glutamate 5-semialdehyde + L-Glutamate (R02283, EC 2.6.1.11). Catalysed by acetylornithine/N-succinyldiaminopimelate aminotransferase: argM (SKTS_08280), argD (SKTS_30260).
Step 5: N-Acetylornithine => L-Ornithine. N-Acetylornithine + L-Glutamate <=> L-Ornithine + N-Acetyl-L-glutamate (R02282, EC 2.3.1.35). Catalysed by glutamate N-acetyltransferase / amino-acid N-acetyltransferase: argJ.

Leucine biosynthesis, 2-oxoisovalerate => 2-oxoisocaproate (module M00432, complete in this genome)
Step 1: 3-Methyl-2-oxobutanoic acid + Acetyl-CoA => alpha-Isopropylmalate. alpha-Isopropylmalate + CoA <=> Acetyl-CoA + 3-Methyl-2-oxobutanoic acid + H2O (R01213, EC 2.3.3.13). Catalysed by 2-isopropylmalate synthase: leuA-2 (SKTS_14190), leuA (SKTS_29730).
Step 2: alpha-Isopropylmalate => (2R,3S)-3-Isopropylmalate. alpha-Isopropylmalate <=> 2-Isopropylmaleate + H2O (R03968, EC 4.2.1.33). Catalysed by 3-isopropylmalate/(R)-2-methylmalate dehydratase large subunit: leuC (SKTS_12990); 3-isopropylmalate/(R)-2-methylmalate dehydratase small subunit: leuD (SKTS_13010). Then: (2R,3S)-3-Isopropylmalate <=> 2-Isopropylmaleate + H2O (R04001, EC 4.2.1.33). Catalysed by 3-isopropylmalate/(R)-2-methylmalate dehydratase large subunit: leuC; 3-isopropylmalate/(R)-2-methylmalate dehydratase small subunit: leuD.
Step 3: (2R,3S)-3-Isopropylmalate => 4-Methyl-2-oxopentanoate. (2R,3S)-3-Isopropylmalate + NAD+ <=> (2S)-2-Isopropyl-3-oxosuccinate + NADH + H+ (R04426, EC 1.1.1.85). Catalysed by 3-isopropylmalate dehydrogenase: leuB (SKTS_13020). Then: 4-Methyl-2-oxopentanoate + CO2 <=> (2S)-2-Isopropyl-3-oxosuccinate (R01652). Non-enzymatic.

Pyruvate oxidation, pyruvate => acetyl-CoA (module M00307, complete in this genome)
Step 1: Pyruvate + Thiamin diphosphate => 2-(alpha-Hydroxyethyl)thiamine diphosphate. Pyruvate + Thiamin diphosphate <=> 2-(alpha-Hydroxyethyl)thiamine diphosphate + CO2 (R00014, EC 1.2.4.1, 2.2.1.6). Catalysed by pyruvate dehydrogenase E1 component: aceE (SKTS_26730); acetolactate synthase I/III small subunit: ilvH.
Step 2: 2-(alpha-Hydroxyethyl)thiamine diphosphate + Enzyme N6-(lipoyl)lysine <=> [Dihydrolipoyllysine-residue acetyltransferase] S-acetyldihydrolipoyllysine + Thiamin diphosphate (R03270, EC 1.2.4.1). Catalysed by pyruvate dehydrogenase E1 component: aceE.
Step 3: [Dihydrolipoyllysine-residue acetyltransferase] S-acetyldihydrolipoyllysine => Acetyl-CoA + Enzyme N6-(dihydrolipoyl)lysine. Acetyl-CoA + Enzyme N6-(dihydrolipoyl)lysine <=> CoA + [Dihydrolipoyllysine-residue acetyltransferase] S-acetyldihydrolipoyllysine (R02569, EC 2.3.1.12). Catalysed by pyruvate dehydrogenase E2 component (dihydrolipoyllysine-residue acetyltransferase): aceF (SKTS_26720).
  Alternative to steps 1-3: Pyruvate => Acetyl-CoA. Pyruvate + CoA + NAD+ <=> Acetyl-CoA + CO2 + NADH + H+ (R00209, EC 1.2.1.104). Catalysed by pyruvate dehydrogenase E1 component: aceE; dihydrolipoyl dehydrogenase: lpdA (SKTS_26710); pyruvate dehydrogenase E2 component (dihydrolipoyllysine-residue acetyltransferase): aceF. Alternatively: 2 Reduced ferredoxin + Acetyl-CoA + CO2 + 2 H+ <=> 2 Oxidized ferredoxin + Pyruvate + CoA (R01196, EC 1.2.7.1, 1.2.7.11). Catalysed by 2-oxoglutarate/2-oxoacid ferredoxin oxidoreductase subunit alpha: SKTS_06200; 2-oxoglutarate/2-oxoacid ferredoxin oxidoreductase subunit beta: SKTS_06210; pyruvate-ferredoxin/flavodoxin oxidoreductase: SKTS_26920. Alternatively: Pyruvate + CoA + Oxidized flavodoxin <=> Acetyl-CoA + CO2 + Reduced flavodoxin (R10866, EC 1.2.8.1). Catalysed by pyruvate-ferredoxin/flavodoxin oxidoreductase: SKTS_26920.
Step 4: Enzyme N6-(dihydrolipoyl)lysine => Enzyme N6-(lipoyl)lysine. Enzyme N6-(dihydrolipoyl)lysine + NAD+ <=> Enzyme N6-(lipoyl)lysine + NADH + H+ (R07618, EC 1.8.1.4). Catalysed by dihydrolipoyl dehydrogenase: lpdA.

Isoleucine biosynthesis, pyruvate => 2-oxobutanoate (module M00535, partly present)
Step 1: Pyruvate => (R)-2-Methylmalate. Reaction R07399.
Step 2: (R)-2-Methylmalate => 2-Methylmaleate. (R)-2-Methylmalate <=> 2-Methylmaleate + H2O (R03896, EC 4.2.1.35). Catalysed by 3-isopropylmalate/(R)-2-methylmalate dehydratase large subunit: leuC; 3-isopropylmalate/(R)-2-methylmalate dehydratase small subunit: leuD.
Step 3: 2-Methylmaleate => D-erythro-3-Methylmalate. 2-Methylmaleate + H2O <=> D-erythro-3-Methylmalate (R03898, EC 4.2.1.35). Catalysed by 3-isopropylmalate/(R)-2-methylmalate dehydratase large subunit: leuC; 3-isopropylmalate/(R)-2-methylmalate dehydratase small subunit: leuD.
Step 4: D-erythro-3-Methylmalate => 2-Oxobutanoate. 2-Oxobutanoate + CO2 + NADH + H+ <=> D-erythro-3-Methylmalate + NAD+ (R00994, EC 1.1.1.85). Catalysed by 3-isopropylmalate dehydrogenase: leuB.

Further reactions
  L-Aspartate => 4-Phospho-L-aspartate. ATP + L-Aspartate <=> ADP + 4-Phospho-L-aspartate (R00480, EC 2.7.2.4). Catalysed by aspartate kinase: lysC (SKTS_31930).
  4-Phospho-L-aspartate => L-Aspartate 4-semialdehyde. L-Aspartate 4-semialdehyde + Orthophosphate + NADP+ <=> 4-Phospho-L-aspartate + NADPH + H+ (R02291, EC 1.2.1.11). Catalysed by aspartate-semialdehyde dehydrogenase: asd (SKTS_13030).
  2-Oxoglutarate <=> L-Glutamate. L-Alanine + 2-Oxoglutarate <=> Pyruvate + L-Glutamate (R00258, EC 2.6.1.2). Catalysed by alanine-synthesizing transaminase: SKTS_24360.
  Links 2-Oxoglutarate + L-Phenylalanine and L-Glutamate + Phenylpyruvate. L-Phenylalanine + 2-Oxoglutarate <=> Phenylpyruvate + L-Glutamate (R00694, EC 2.6.1.1). Catalysed by aspartate aminotransferase: aspC (SKTS_17840).
  Links 2-Oxoglutarate + L-Tyrosine and L-Glutamate + 3-(4-Hydroxyphenyl)pyruvate. L-Tyrosine + 2-Oxoglutarate <=> 3-(4-Hydroxyphenyl)pyruvate + L-Glutamate (R00734, EC 2.6.1.1). Catalysed by aspartate aminotransferase: aspC.
  2-Oxoglutarate => Succinyl-CoA. 2 Reduced ferredoxin + Succinyl-CoA + CO2 + 2 H+ <=> 2 Oxidized ferredoxin + 2-Oxoglutarate + CoA (R01197, EC 1.2.7.11, 1.2.7.3). Catalysed by 2-oxoglutarate/2-oxoacid ferredoxin oxidoreductase subunit alpha: SKTS_06200; 2-oxoglutarate/2-oxoacid ferredoxin oxidoreductase subunit beta: SKTS_06210; 2-oxoglutarate ferredoxin oxidoreductase subunit delta: SKTS_06190; 2-oxoglutarate ferredoxin oxidoreductase subunit gamma: SKTS_06220.
  2-Oxoglutarate => Succinyl-CoA. 2-Oxoglutarate + CoA + NAD+ <=> Succinyl-CoA + CO2 + NADH + H+ (R08549, EC 1.2.1.105). Catalysed by 2-oxoglutarate dehydrogenase E1 component: sucA (SKTS_10410); dihydrolipoyl dehydrogenase: lpdA; 2-oxoglutarate dehydrogenase E2 component (dihydrolipoamide succinyltransferase): sucB (SKTS_10420).
  2-Oxoadipate => Glutaryl-CoA. 2-Oxoadipate + CoA + NAD+ <=> Glutaryl-CoA + CO2 + NADH + H+ (R01933, EC 1.2.1.-). Catalysed by dihydrolipoyl dehydrogenase: lpdA; 2-oxoglutarate dehydrogenase E2 component (dihydrolipoamide succinyltransferase): sucB.
  3-Methyl-2-oxobutanoic acid => 2-Methylpropanoyl-CoA. 3-Methyl-2-oxobutanoic acid + CoA + NAD+ <=> 2-Methylpropanoyl-CoA + CO2 + NADH + H+ (R01210, EC 1.2.1.25). Catalysed by dihydrolipoyl dehydrogenase: lpdA.
  2-Oxobutanoate <=> (S)-2-Aminobutanoate. (S)-2-Aminobutanoate + 2-Oxoglutarate <=> 2-Oxobutanoate + L-Glutamate (R10991, EC 2.6.1.42). Catalysed by branched-chain amino acid aminotransferase: ilvE.
  (S)-3-Methyl-2-oxopentanoic acid => (S)-2-Methylbutanoyl-CoA. (S)-3-Methyl-2-oxopentanoic acid + CoA + NAD+ <=> (S)-2-Methylbutanoyl-CoA + CO2 + NADH + H+ (R03171, EC 1.2.1.25). Catalysed by dihydrolipoyl dehydrogenase: lpdA.
  Oxaloacetate <=> L-Aspartate. L-Aspartate + 2-Oxoglutarate <=> Oxaloacetate + L-Glutamate (R00355, EC 2.6.1.1). Catalysed by aspartate aminotransferase: aspC.
  alpha-Isopropylmalate => (2R,3S)-3-Isopropylmalate. (2R,3S)-3-Isopropylmalate <=> alpha-Isopropylmalate (R10170, EC 4.2.1.33). Catalysed by 3-isopropylmalate/(R)-2-methylmalate dehydratase large subunit: leuC; 3-isopropylmalate/(R)-2-methylmalate dehydratase small subunit: leuD.
  (2R,3S)-3-Isopropylmalate => 4-Methyl-2-oxopentanoate. (2R,3S)-3-Isopropylmalate + NAD+ <=> 4-Methyl-2-oxopentanoate + CO2 + NADH + H+ (R10052, EC 1.1.1.85). Catalysed by 3-isopropylmalate dehydrogenase: leuB.
  4-Methyl-2-oxopentanoate <=> L-Leucine. L-Leucine + 2-Oxoglutarate <=> 4-Methyl-2-oxopentanoate + L-Glutamate (R01090, EC 2.6.1.42). Catalysed by branched-chain amino acid aminotransferase: ilvE.
  4-Methyl-2-oxopentanoate => 3-Methylbutanoyl-CoA. 4-Methyl-2-oxopentanoate + CoA + NAD+ <=> 3-Methylbutanoyl-CoA + CO2 + NADH + H+ (R01651, EC 1.2.1.25). Catalysed by dihydrolipoyl dehydrogenase: lpdA.
  2-(2'-Methylthio)ethylmalic acid <=> 3-(2'-Methylthio)ethylmalic acid (R08620, EC 4.2.1.170). Catalysed by 3-isopropylmalate/(R)-2-methylmalate dehydratase large subunit: leuC.
  Links 2-Oxo-5-methylthiopentanoic acid and Homomethionine. 2-Oxo-5-methylthiopentanoic acid + L-Amino acid <=> Homomethionine + 2-Oxo acid (R08622, EC 2.6.1.-). Catalysed by branched-chain amino acid aminotransferase: ilvE.
  2-(3'-Methylthio)propylmalic acid <=> 3-(3'-Methylthio)propylmalic acid (R08624, EC 4.2.1.170). Catalysed by 3-isopropylmalate/(R)-2-methylmalate dehydratase large subunit: leuC.
  Links 2-Oxo-6-methylthiohexanoic acid and Dihomomethionine. 2-Oxo-6-methylthiohexanoic acid + L-Amino acid <=> Dihomomethionine + 2-Oxo acid (R08626, EC 2.6.1.-). Catalysed by branched-chain amino acid aminotransferase: ilvE.
  2-(4'-Methylthio)butylmalic acid <=> 3-(4'-Methylthio)butylmalic acid (R08628, EC 4.2.1.170). Catalysed by 3-isopropylmalate/(R)-2-methylmalate dehydratase large subunit: leuC.
  2-(5'-Methylthio)pentylmalic acid <=> 3-(5'-Methylthio)pentylmalic acid (R08634, EC 4.2.1.170). Catalysed by 3-isopropylmalate/(R)-2-methylmalate dehydratase large subunit: leuC.
  2-(6'-Methylthio)hexylmalic acid <=> 3-(6'-Methylthio)hexylmalic acid (R08641, EC 4.2.1.170). Catalysed by 3-isopropylmalate/(R)-2-methylmalate dehydratase large subunit: leuC.
  2-(7'-Methylthio)heptylmalic acid <=> 3-(7'-Methylthio)heptylmalic acid (R08645, EC 4.2.1.170). Catalysed by 3-isopropylmalate/(R)-2-methylmalate dehydratase large subunit: leuC.

Modules complete in this genome
  Valine/isoleucine biosynthesis, pyruvate => valine / 2-oxobutanoate => isoleucine (M00019)
  Ornithine biosynthesis, glutamate => ornithine (M00028)
  Citrate cycle, first carbon oxidation, oxaloacetate => 2-oxoglutarate (M00010)
  Leucine biosynthesis, 2-oxoisovalerate => 2-oxoisocaproate (M00432)
  Pyruvate oxidation, pyruvate => acetyl-CoA (M00307)
